1338_or_mb1_mdr_rdr_dp_mb2_lib_bz_fix (JorgeAEP/JorgeEspejel_MasterThesis): Alternate Carbon and Nitrogen source, Amines and Polyamines Metabolism
Organism: an organism or community that the file does not name
8 reactions and 4 genes.
The model file names no subsystems; reactions are grouped by the subsystem or pathway that their identifiers have in BiGG, VMH, KEGG or MetaCyc, so a group may be only a fragment of its pathway.

reaction | equation | compartment | EC | gene rule | PMID
CHOLSH: CHOLINE-SULFATASE-RXN | Choline sulfate + H2O => Choline + H+ + Sulfate | cytosol | 3.1.6.6 | JHFHOD_00367 | -
CREAT: Creatinase | Creatine cytosol + H2O => Sarcosine + Urea | cytosol | - | - | -
DMGDH2: Dimethylglycine dehydrogenase | N,N-Dimethylglycine + H2O + NAD+ <=> Formaldehyde + H+ + NADH + Sarcosine | cytosol | - | JHFHOD_03258 | -
CRNDH: Carnitine 3 dehydrogenase | L-Carnitine + NAD+ => 3 dehydrocarnitine + H+ + NADH | cytosol | - | - | -
OCOAT4: 3 oxoacid CoA transferase  Succinyl CoA dehydrocarnitine | 3 dehydrocarnitine + Succinyl-CoA => 3 dehydrocarnitine coenzyme A + Succinate | cytosol | - | JHFHOD_03998 and JHFHOD_03999 | -
GLYBACT1r: Glycine betaine CoA C acetyltransferase | CoA + 3 dehydrocarnitine coenzyme A <=> Acetyl-CoA + Glycine betaine coenzyme A | cytosol | - | - | -
GLYBCOAT: Glycine betaine CoA thioesterase | Glycine betaine coenzyme A + H2O => CoA + Glycine betaine + H+ | cytosol | - | - | -
GBDM: Glycine betaine demethylase | Glycine betaine + H2O + O2 => N,N-Dimethylglycine + Formaldehyde + Hydrogen peroxide | cytosol | - | - | -